Cardiolipin Biosynthesis CL(i-13:0/15:0/17:0/19:0) (SMP0311808)

Organism: Mus musculus
Category: Metabolite Pathway / Metabolic

Reactions among these elements:
1. Dihydroxyacetone phosphate + NADH => Glycerol 3-phosphate + NAD; catalyst: Glycerol-3-phosphate dehydrogenase [NAD(+)], cytoplasmic (Gpd1)
2. Isotridecanoyl-CoA + Glycerol 3-phosphate => Coenzyme A + LysoPA(i-13:0/0:0); catalyst: Glycerol-3-phosphate acyltransferase

Proteins:
Glycerol-3-phosphate dehydrogenase [NAD(+)], cytoplasmic (Gpd1, P13707); Glycerol-3-phosphate dehydrogenase [NAD(+)], cytoplasmic (Gpd1, Q5DTS5); 1-Acyl-sn-glycerol-3-phosphate acyltransferase epsilon (Agpat5, Q9D1E8); 1-acyl-sn-glycerol-3-phosphate acyltransferase epsilon (Agpat5, Q8CGN6); Phosphatidate cytidylyltransferase 2 (Cds2, Q99L43); Phosphatidate cytidylyltransferase 2 (Cds2, Q6NSU1); CDP-diacylglycerol--glycerol-3-phosphate 3-phosphatidyltransferase, mitochondrial (Pgs1, Q8BHF7); CDP-diacylglycerol--glycerol-3-phosphate 3-phosphatidyltransferase, mitochondrial (Pgs1, Q8R4R7); Phosphatidylglycerophosphatase and protein-tyrosine phosphatase 1 (Ptpmt1, Q66GT5); Phosphatidylglycerophosphatase and protein-tyrosine phosphatase 1 (Ptpmt1, Q9D622); Glycerol-3-phosphate acyltransferase; Cardiolipin synthase

Genes in the diagram:
Gpam, Crls1

Metabolites:
Coenzyme A; Cytidine monophosphate; Cytidine triphosphate; Dihydroxyacetone phosphate; Glycerol 3-phosphate; Hydrogen Ion; Isotridecanoyl-CoA; LysoPA(i-13:0/0:0); NAD; NADH; Pentadecanoyl-CoA; PG(16:0/16:0); Phosphate; Pyrophosphate; Water

Summary:
Cardiolipin (CL) is an important component of the inner mitochondrial membrane where it constitutes about 20% of the total lipid composition. It is essential for the optimal function of numerous enzymes that are involved in mitochondrial energy metabolism (Wikipedia). Cardiolipin biosynthesis occurs mainly in the mitochondria, but there also exists an alternative synthesis route for CDP-diacylglycerol that takes place in the endoplasmic reticulum. This second route may supplement this pathway. All membrane-localized enzymes are coloured dark green in the image. First, dihydroxyacetone phosphate (or glycerone phosphate) from glycolysis is used by the cytosolic enzyme glycerol-3-phosphate dehydrogenase [NAD(+)] to synthesize sn-glycerol 3-phosphate. Second, the mitochondrial outer membrane enzyme glycerol-3-phosphate acyltransferase esterifies an acyl-group to the sn-1 position of sn-glycerol 3-phosphate to form 1-acyl-sn-glycerol 3-phosphate (lysophosphatidic acid or LPA). Third, the enzyme 1-acyl-sn-glycerol-3-phosphate acyltransferase converts LPA into phosphatidic acid (PA or 1,2-diacyl-sn-glycerol 3-phosphate) by esterifying an acyl-group to the sn-2 position of the glycerol backbone. PA is then transferred to the inner mitochondrial membrane to continue cardiolipin synthesis. Fourth, magnesium-dependent phosphatidate cytidylyltransferase catalyzes the conversion of PA into CDP-diacylglycerol. Fifth, CDP-diacylglycerol--glycerol-3-phosphate 3-phosphatidyltransferase synthesizes phosphatidylglycerophosphate (PGP). Sixth, phosphatidylglycerophosphatase and protein-tyrosine phosphatase dephosphorylates PGP to form phosphatidylglycerol (PG). Last, cardiolipin synthase catalyzes the synthesis of cardiolipin by transferring a phosphatidyl group from a second CDP-diacylglycerol to PG. It requires a divalent metal cation cofactor.

References:
PMID 3027100, PMID 3755721, PMID 3015943, PMID 1721057, PMID 16682971, PMID 16141072